Naphthalene degradation in Staphylococcus aureus M0279
Subsystem of AGORA2 Staphylococcus aureus M0279, a genome-scale metabolic model of Staphylococcus aureus M0279, version 2.01. It holds 3 reactions and 1 gene.

1. salicylate,NADH:oxygen oxidoreductase, EC 1.14.13.1
   4-Hydroxymethylsalicylate + 2 H+ + NADH + O2 => 4-Hydroxymethylcatechol + CO2 + H2O + NAD+  (cytosol)
   Genes: B959_RS13140
   MetaNetX MNXR74932

2. salicylate,NADH:oxygen oxidoreductase, EC 1.14.13.1
   2 H+ + m-Cresotic acid + NADH + O2 => 4-Methylcatechol + CO2 + H2O + NAD+  (cytosol)
   Genes: B959_RS13140
   MetaNetX MNXR60327

3. salicylate,NADH:oxygen oxidoreductase, EC 1.14.13.1
   3-Methylsalicylate + 2 H+ + NADH + O2 => 3-Methylcatechol + CO2 + H2O + NAD+  (cytosol)
   Genes: B959_RS13140
   MetaNetX MNXR60320